Nitrogen cycle - Sebaldella termitidis
KEGG pathway str01310
Organism: Sebaldella termitidis (Prokaryotes > Bacteria > Fusobacteriota > Sebaldella)
Derived from the reference map by orthology, which does not show that the pathway is active here.
Class: Pathway map

This map is essentially the same as map00910 Nitrogen metabolism, but an emphasis here is how chemical compounds are transformed as a biogeochemical cycle and how different microorganisms are involved in specific transformation processes represented by KEGG module M numbers. They include: nitrogen fixation of converting atmospheric nitrogen to ammonia by diazotrophs, such as Rhizobium and Klebsiella, nitrification or oxidation of ammonia to nitrite and nitrate by denitrifying bacteria, such as Nitrosospira, denitrification or reduction of nitrate ultimately to molecular nitrogen by denitrifying bacteria, such as Pseudomonas, dissimilatory nitrate reduction from nitrate to ammonia by many bacteria including Enterobacteria, and annamox or anaerobic ammonium oxidation for conversion of nitrite and ammonium ion directly to molecular nitrogen by certain Planctomycetota. In the nitrogen cycle, eukaryotes are involved only in the energy-consuming assimilatory nitrate reduction. More details of organism groups responsible for each transformation step can be viewed from Taxonomy mapping.

## Reactions
- Nitrite => Ammonia. Ammonia + 2 H2O + 6 Oxidized ferredoxin <=> Nitrite + 6 Reduced ferredoxin + 6 H+ (R00790, EC 1.7.7.1). Catalysed by ferredoxin-nitrite reductase: Sterm_0485.
